A KEGG organism pathway
Organism: Methylogaea oryzae (Prokaryotes > Bacteria > other Gammaproteobacteria > Methylogaea)
Genes are placed on KEGG's reference pathway by orthology. The organism may not use every step.
Only part of this genome's gene assignments is listed here. (part 2 of 6)

## Reaction sequence 9
(4) 4-(Cytidine 5'-diphospho)-2-C-methyl-D-erythritol <=> 2-Phospho-4-(cytidine 5'-diphospho)-2-C-methyl-D-erythritol. 4-(Cytidine 5'-diphospho)-2-C-methyl-D-erythritol + ATP <=> 2-Phospho-4-(cytidine 5'-diphospho)-2-C-methyl-D-erythritol + ADP (R05634, EC 2.7.1.148). Catalysed by 4-diphosphocytidyl-2-C-methyl-D-erythritol kinase: ispE (MoryE10_03650).
(5) 2-Phospho-4-(cytidine 5'-diphospho)-2-C-methyl-D-erythritol <=> 2-C-Methyl-D-erythritol 2,4-cyclodiphosphate. 2-Phospho-4-(cytidine 5'-diphospho)-2-C-methyl-D-erythritol <=> 2-C-Methyl-D-erythritol 2,4-cyclodiphosphate + CMP (R05637, EC 4.6.1.12). Catalysed by 2-C-methyl-D-erythritol 2,4-cyclodiphosphate synthase: ispF (MoryE10_14350).
(6) 2-C-Methyl-D-erythritol 2,4-cyclodiphosphate <=> 1-Hydroxy-2-methyl-2-butenyl 4-diphosphate. 2-C-Methyl-D-erythritol 2,4-cyclodiphosphate + 2 Reduced ferredoxin <=> 1-Hydroxy-2-methyl-2-butenyl 4-diphosphate + H2O + 2 Oxidized ferredoxin (R08689, EC 1.17.7.1). Catalysed by (E)-4-hydroxy-3-methylbut-2-enyl-diphosphate synthase: ispG (MoryE10_10440). Alternatively: 1-Hydroxy-2-methyl-2-butenyl 4-diphosphate + H2O + Oxidized flavodoxin <=> 2-C-Methyl-D-erythritol 2,4-cyclodiphosphate + Reduced flavodoxin (R10859, EC 1.17.7.3). Catalysed by (E)-4-hydroxy-3-methylbut-2-enyl-diphosphate synthase: ispG.
(7) 1-Hydroxy-2-methyl-2-butenyl 4-diphosphate <=> Isopentenyl diphosphate. 1-Hydroxy-2-methyl-2-butenyl 4-diphosphate + 2 Reduced ferredoxin + 2 H+ <=> Isopentenyl diphosphate + 2 Oxidized ferredoxin + H2O (R05884, EC 1.17.7.4). Catalysed by 4-hydroxy-3-methylbut-2-en-1-yl diphosphate reductase: ispH (MoryE10_04920).
(8) Isopentenyl diphosphate <=> Dimethylallyl diphosphate (R01123, EC 5.3.3.2). Catalysed by isopentenyl-diphosphate Delta-isomerase: fni (MoryE10_27800).

## Reaction sequence 10
(1) ADP <=> dADP. dADP + Thioredoxin disulfide + H2O <=> Thioredoxin + ADP (R02017, EC 1.17.4.1). Catalysed by ribonucleoside-diphosphate reductase alpha chain: MoryE10_29310, nrdA (MoryE10_29370); ribonucleoside-diphosphate reductase beta chain: nrdB (MoryE10_29330).
(2) dADP <=> dATP. ATP + dADP <=> ADP + dATP (R01137, EC 2.7.4.6). Catalysed by nucleoside-diphosphate kinase: ndk (MoryE10_25630).
(3) New starting compound: GDP <=> dGDP. dGDP + Thioredoxin disulfide + H2O <=> GDP + Thioredoxin (R02019, EC 1.17.4.1). Catalysed by ribonucleoside-diphosphate reductase alpha chain: MoryE10_29310, nrdA; ribonucleoside-diphosphate reductase beta chain: nrdB.
(4) dGDP <=> dGTP. ATP + dGDP <=> ADP + dGTP (R01857, EC 2.7.4.6). Catalysed by nucleoside-diphosphate kinase: ndk.
(5) New starting compound: CDP <=> dCDP. dCDP + Thioredoxin disulfide + H2O <=> Thioredoxin + CDP (R02024, EC 1.17.4.1). Catalysed by ribonucleoside-diphosphate reductase alpha chain: MoryE10_29310, nrdA; ribonucleoside-diphosphate reductase beta chain: nrdB.
(6) dCDP <=> dCTP. ATP + dCDP <=> ADP + dCTP (R02326, EC 2.7.4.6). Catalysed by nucleoside-diphosphate kinase: ndk.
(7) New starting compound: UDP <=> dUDP. dUDP + Thioredoxin disulfide + H2O <=> Thioredoxin + UDP (R02018, EC 1.17.4.1). Catalysed by ribonucleoside-diphosphate reductase alpha chain: MoryE10_29310, nrdA; ribonucleoside-diphosphate reductase beta chain: nrdB.
(8) dUDP <=> dUTP. ATP + dUDP <=> ADP + dUTP (R02331, EC 2.7.4.6). Catalysed by nucleoside-diphosphate kinase: ndk.

## Reaction sequence 11
(1) Oxaloacetate + Acetyl-CoA <=> Citrate. Citrate + CoA <=> Acetyl-CoA + H2O + Oxaloacetate (R00351, EC 2.3.3.1). Catalysed by citrate synthase: gltA (MoryE10_27820), MoryE10_32240.
(2) Citrate <=> Isocitrate. Citrate <=> cis-Aconitate + H2O (R01325, EC 4.2.1.3). Catalysed by aconitate hydratase 2 / 2-methylisocitrate dehydratase: acnB (MoryE10_18780). Then: Isocitrate <=> cis-Aconitate + H2O (R01900, EC 4.2.1.3). Catalysed by aconitate hydratase 2 / 2-methylisocitrate dehydratase: acnB. Alternatively: Citrate <=> Isocitrate (R01324, EC 4.2.1.3). Catalysed by aconitate hydratase 2 / 2-methylisocitrate dehydratase: acnB.
(3) Isocitrate <=> 2-Oxoglutarate. Isocitrate + NADP+ <=> Oxalosuccinate + NADPH + H+ (R01899, EC 1.1.1.42). Catalysed by isocitrate dehydrogenase: icd (MoryE10_27160). Then: Oxalosuccinate <=> 2-Oxoglutarate + CO2 (R00268, EC 1.1.1.42). Catalysed by isocitrate dehydrogenase: icd. Alternatively: Isocitrate + NADP+ <=> 2-Oxoglutarate + CO2 + NADPH + H+ (R00267, EC 1.1.1.42). Catalysed by isocitrate dehydrogenase: icd. Alternatively: Isocitrate + NAD+ <=> 2-Oxoglutarate + CO2 + NADH + H+ (R00709, EC 1.1.1.41). Catalysed by isocitrate dehydrogenase (NAD+): MoryE10_28360.

## Reaction sequence 12 (genes listed for only part of it)
(1) Malonyl-[acyl-carrier protein] <=> Malonyl-[acp] methyl ester. S-Adenosyl-L-methionine + Malonyl-[acyl-carrier protein] <=> S-Adenosyl-L-homocysteine + Malonyl-[acp] methyl ester (R09543, EC 2.1.1.197). Catalysed by malonyl-CoA O-methyltransferase: bioC (MoryE10_30120).
(2) Malonyl-[acp] methyl ester <=> 3-Ketoglutaryl-[acp] methyl ester. Malonyl-[acp] methyl ester + Malonyl-[acyl-carrier protein] <=> 3-Ketoglutaryl-[acp] methyl ester + CO2 + Acyl-carrier protein (R10115, EC 2.3.1.179, 2.3.1.41). Catalysed by 3-oxoacyl-[acyl-carrier-protein] synthase I: MoryE10_18390, fabF_1, MoryE10_24620; 3-oxoacyl-[acyl-carrier-protein] synthase II: fabF1, fabF_2.
(3) 3-Ketoglutaryl-[acp] methyl ester <=> 3-Hydroxyglutaryl-[acp] methyl ester. 3-Ketoglutaryl-[acp] methyl ester + NADPH + H+ <=> 3-Hydroxyglutaryl-[acp] methyl ester + NADP+ (R10116, EC 1.1.1.100). Catalysed by 3-oxoacyl-[acyl-carrier protein] reductase: fabG, MoryE10_19310.
(4) 3-Hydroxyglutaryl-[acp] methyl ester <=> Enoylglutaryl-[acp] methyl ester. 3-Hydroxyglutaryl-[acp] methyl ester <=> Enoylglutaryl-[acp] methyl ester + H2O (R10117, EC 4.2.1.59). Catalysed by 3-hydroxyacyl-[acyl-carrier-protein] dehydratase: fabZ.
(5) Enoylglutaryl-[acp] methyl ester <=> Glutaryl-[acp] methyl ester. Reaction R10118.
(6) Glutaryl-[acp] methyl ester <=> 3-Ketopimeloyl-[acp] methyl ester. Glutaryl-[acp] methyl ester + Malonyl-[acyl-carrier protein] <=> 3-Ketopimeloyl-[acp] methyl ester + CO2 + Acyl-carrier protein (R10119, EC 2.3.1.179, 2.3.1.41). Catalysed by 3-oxoacyl-[acyl-carrier-protein] synthase I: MoryE10_18390, fabF_1, MoryE10_24620; 3-oxoacyl-[acyl-carrier-protein] synthase II: fabF1, fabF_2.
(7) 3-Ketopimeloyl-[acp] methyl ester <=> 3-Hydroxypimeloyl-[acp] methyl ester. 3-Ketopimeloyl-[acp] methyl ester + NADPH + H+ <=> 3-Hydroxypimeloyl-[acp] methyl ester + NADP+ (R10120, EC 1.1.1.100). Catalysed by 3-oxoacyl-[acyl-carrier protein] reductase: fabG, MoryE10_19310.
(8) 3-Hydroxypimeloyl-[acp] methyl ester <=> Enoylpimeloyl-[acp] methyl ester. 3-Hydroxypimeloyl-[acp] methyl ester <=> Enoylpimeloyl-[acp] methyl ester + H2O (R10121, EC 4.2.1.59). Catalysed by 3-hydroxyacyl-[acyl-carrier-protein] dehydratase: fabZ.
(9) Enoylpimeloyl-[acp] methyl ester <=> Pimeloyl-[acyl-carrier protein] methyl ester. Reaction R10122.
(10) Pimeloyl-[acyl-carrier protein] methyl ester <=> Pimeloyl-[acyl-carrier protein]. Pimeloyl-[acyl-carrier protein] methyl ester + H2O <=> Pimeloyl-[acyl-carrier protein] + Methanol (R09725, EC 3.1.1.85). Catalysed by pimeloyl-[acyl-carrier protein] methyl ester esterase: bioH (MoryE10_30130).

## Reaction sequence 13
(1) L-Glutamyl-tRNA(Glu) <=> (S)-4-Amino-5-oxopentanoate. Reaction R04109 (hemA), as in step 2 of reaction sequence 7.
(2) (S)-4-Amino-5-oxopentanoate <=> 5-Aminolevulinate. Reaction R02272 (hemL), as in step 3 of reaction sequence 7.
(3) 5-Aminolevulinate <=> Porphobilinogen. Reaction R00036 (hemB), as in step 4 of reaction sequence 7.
(4) Porphobilinogen <=> Hydroxymethylbilane. Reaction R00084 (hemC), as in step 5 of reaction sequence 7.
(5) Hydroxymethylbilane <=> Uroporphyrinogen III. Reaction R03165 (MoryE10_29680), as in step 6 of reaction sequence 7.
(6) Uroporphyrinogen III <=> Precorrin 2. 2 S-Adenosyl-L-methionine + Uroporphyrinogen III <=> 2 S-Adenosyl-L-homocysteine + Precorrin 2 (R03194, EC 2.1.1.107). Catalysed by uroporphyrin-III C-methyltransferase / precorrin-2 dehydrogenase / sirohydrochlorin ferrochelatase: cysG (MoryE10_20420); uroporphyrinogen III methyltransferase / synthase: MoryE10_29680.
(7) Precorrin 2 <=> Sirohydrochlorin. Precorrin 2 + NAD+ <=> Sirohydrochlorin + NADH + H+ (R03947, EC 1.3.1.76). Catalysed by uroporphyrin-III C-methyltransferase / precorrin-2 dehydrogenase / sirohydrochlorin ferrochelatase: cysG.
(8) Sirohydrochlorin <=> Siroheme. Siroheme + 2 H+ <=> Fe2+ + Sirohydrochlorin (R02864, EC 4.99.1.4). Catalysed by uroporphyrin-III C-methyltransferase / precorrin-2 dehydrogenase / sirohydrochlorin ferrochelatase: cysG.

## Reaction sequence 14
(1) GTP <=> Formamidopyrimidine nucleoside triphosphate. GTP + H2O <=> Formamidopyrimidine nucleoside triphosphate (R00428, EC 3.5.4.16). Catalysed by GTP cyclohydrolase IA: folE2_1 (MoryE10_17780); GTP cyclohydrolase IB: folE2_2 (MoryE10_27790).
(2) Formamidopyrimidine nucleoside triphosphate <=> 2,5-Diaminopyrimidine nucleoside triphosphate. Formamidopyrimidine nucleoside triphosphate + H2O <=> 2,5-Diaminopyrimidine nucleoside triphosphate + Formate (R05046, EC 3.5.4.16). Catalysed by GTP cyclohydrolase IA: folE2_1; GTP cyclohydrolase IB: folE2_2.
(3) 2,5-Diaminopyrimidine nucleoside triphosphate <=> 2,5-Diamino-6-(5'-triphosphoryl-3',4'-trihydroxy-2'-oxopentyl)-amino-4-oxopyrimidine (R05048, EC 3.5.4.16). Catalysed by GTP cyclohydrolase IA: folE2_1; GTP cyclohydrolase IB: folE2_2.
(4) 2,5-Diamino-6-(5'-triphosphoryl-3',4'-trihydroxy-2'-oxopentyl)-amino-4-oxopyrimidine <=> 7,8-Dihydroneopterin 3'-triphosphate. 7,8-Dihydroneopterin 3'-triphosphate + H2O <=> 2,5-Diamino-6-(5'-triphosphoryl-3',4'-trihydroxy-2'-oxopentyl)-amino-4-oxopyrimidine (R04639, EC 3.5.4.16). Catalysed by GTP cyclohydrolase IA: folE2_1; GTP cyclohydrolase IB: folE2_2.
(5) 7,8-Dihydroneopterin 3'-triphosphate <=> 6-Carboxy-5,6,7,8-tetrahydropterin. 7,8-Dihydroneopterin 3'-triphosphate + H2O <=> 6-Carboxy-5,6,7,8-tetrahydropterin + Acetaldehyde + Triphosphate (R09959, EC 4.1.2.50). Catalysed by 6-pyruvoyltetrahydropterin/6-carboxytetrahydropterin synthase: queD (MoryE10_10530).
(6) 6-Carboxy-5,6,7,8-tetrahydropterin <=> 7-Carboxy-7-carbaguanine. 6-Carboxy-5,6,7,8-tetrahydropterin <=> 7-Carboxy-7-carbaguanine + Ammonia (R10002, EC 4.3.99.3). Catalysed by 7-carboxy-7-deazaguanine synthase: queE (MoryE10_18190).
(7) 7-Carboxy-7-carbaguanine <=> 7-Cyano-7-carbaguanine. 2 ATP + Ammonia + 7-Carboxy-7-carbaguanine <=> 2 AMP + 2 Diphosphate + 7-Cyano-7-carbaguanine (R09978, EC 6.3.4.20). Catalysed by 7-cyano-7-deazaguanine synthase: queC (MoryE10_18180).
(8) 7-Cyano-7-carbaguanine <=> 7-Aminomethyl-7-carbaguanine. 7-Aminomethyl-7-carbaguanine + 2 NADP+ <=> 7-Cyano-7-carbaguanine + 2 NADPH + 2 H+ (R07605, EC 1.7.1.13). Catalysed by 7-cyano-7-deazaguanine reductase: queF (MoryE10_16350).

## Reaction sequence 15
(1) D-Fructose 6-phosphate <=> D-Glucosamine 6-phosphate. L-Glutamine + D-Fructose 6-phosphate <=> L-Glutamate + D-Glucosamine 6-phosphate (R00768, EC 2.6.1.16). Catalysed by glutamine---fructose-6-phosphate transaminase (isomerizing): glmS (MoryE10_34740).
(2) D-Glucosamine 6-phosphate <=> alpha-D-Glucosamine 1-phosphate. alpha-D-Glucosamine 1-phosphate <=> D-Glucosamine 6-phosphate (R02060, EC 5.4.2.10). Catalysed by phosphoglucosamine mutase: glmM (MoryE10_21160).
(3) alpha-D-Glucosamine 1-phosphate <=> N-Acetyl-alpha-D-glucosamine 1-phosphate. Acetyl-CoA + alpha-D-Glucosamine 1-phosphate <=> CoA + N-Acetyl-alpha-D-glucosamine 1-phosphate (R05332, EC 2.3.1.157). Catalysed by bifunctional UDP-N-acetylglucosamine pyrophosphorylase / glucosamine-1-phosphate N-acetyltransferase: glmU (MoryE10_34750).
(4) N-Acetyl-alpha-D-glucosamine 1-phosphate <=> UDP-N-acetyl-alpha-D-glucosamine. UTP + N-Acetyl-alpha-D-glucosamine 1-phosphate <=> Diphosphate + UDP-N-acetyl-alpha-D-glucosamine (R00416, EC 2.7.7.23). Catalysed by bifunctional UDP-N-acetylglucosamine pyrophosphorylase / glucosamine-1-phosphate N-acetyltransferase: glmU.
(5) UDP-N-acetyl-alpha-D-glucosamine <=> UDP-N-acetyl-3-(1-carboxyvinyl)-D-glucosamine. Phosphoenolpyruvate + UDP-N-acetyl-alpha-D-glucosamine <=> UDP-N-acetyl-3-(1-carboxyvinyl)-D-glucosamine + Orthophosphate (R00660, EC 2.5.1.7). Catalysed by UDP-N-acetylglucosamine 1-carboxyvinyltransferase: murA (MoryE10_17940).
(6) UDP-N-acetyl-3-(1-carboxyvinyl)-D-glucosamine <=> UDP-N-acetylmuramate. UDP-N-acetylmuramate + NAD+ <=> UDP-N-acetyl-3-(1-carboxyvinyl)-D-glucosamine + NADH + H+ (R03191, EC 1.3.1.98). Catalysed by UDP-N-acetylmuramate dehydrogenase: murB (MoryE10_28450). Alternatively: UDP-N-acetylmuramate + NADP+ <=> UDP-N-acetyl-3-(1-carboxyvinyl)-D-glucosamine + NADPH + H+ (R03192, EC 1.3.1.98). Catalysed by UDP-N-acetylmuramate dehydrogenase: murB.

## Reaction sequence 16
(1) Chorismate <=> Anthranilate. Chorismate + Ammonia <=> Anthranilate + Pyruvate + H2O (R00985, EC 4.1.3.27). Catalysed by anthranilate synthase component I: trpE (MoryE10_01200); anthranilate synthase component II: trpG (MoryE10_01210). Alternatively: Chorismate + L-Glutamine <=> Anthranilate + Pyruvate + L-Glutamate (R00986, EC 4.1.3.27). Catalysed by anthranilate synthase component I: trpE; anthranilate synthase component II: trpG.
(2) Anthranilate <=> N-(5-Phospho-D-ribosyl)anthranilate. N-(5-Phospho-D-ribosyl)anthranilate + Diphosphate <=> Anthranilate + 5-Phospho-alpha-D-ribose 1-diphosphate (R01073, EC 2.4.2.18). Catalysed by anthranilate phosphoribosyltransferase: trpD (MoryE10_01220).
(3) N-(5-Phospho-D-ribosyl)anthranilate <=> 1-(2-Carboxyphenylamino)-1-deoxy-D-ribulose 5-phosphate (R03509, EC 5.3.1.24). Catalysed by phosphoribosylanthranilate isomerase: trpF (MoryE10_16250).
(4) 1-(2-Carboxyphenylamino)-1-deoxy-D-ribulose 5-phosphate <=> Indoleglycerol phosphate. 1-(2-Carboxyphenylamino)-1-deoxy-D-ribulose 5-phosphate <=> Indoleglycerol phosphate + CO2 + H2O (R03508, EC 4.1.1.48). Catalysed by indole-3-glycerol phosphate synthase: trpC (MoryE10_01230).
(5) Indoleglycerol phosphate <=> L-Tryptophan. L-Serine + Indoleglycerol phosphate <=> L-Tryptophan + D-Glyceraldehyde 3-phosphate + H2O (R02722, EC 4.2.1.20). Catalysed by tryptophan synthase alpha chain: trpA (MoryE10_16270); tryptophan synthase beta chain: trpB (MoryE10_16260).

## Reaction sequence 17
(1) L-Glutamate <=> N-Acetyl-L-glutamate. Acetyl-CoA + L-Glutamate <=> CoA + N-Acetyl-L-glutamate (R00259, EC 2.3.1.1). Catalysed by glutamate N-acetyltransferase / amino-acid N-acetyltransferase: argJ (MoryE10_10070); amino-acid N-acetyltransferase: argA (MoryE10_20370).
(2) N-Acetyl-L-glutamate <=> N-Acetyl-L-glutamate 5-phosphate. ATP + N-Acetyl-L-glutamate <=> ADP + N-Acetyl-L-glutamate 5-phosphate (R02649, EC 2.7.2.8). Catalysed by acetylglutamate kinase: argB (MoryE10_01820).
(3) N-Acetyl-L-glutamate 5-phosphate <=> N-Acetyl-L-glutamate 5-semialdehyde. N-Acetyl-L-glutamate 5-semialdehyde + Orthophosphate + NADP+ <=> N-Acetyl-L-glutamate 5-phosphate + NADPH + H+ (R03443, EC 1.2.1.38). Catalysed by N-acetyl-gamma-glutamyl-phosphate reductase: argC (MoryE10_02670).
(4) N-Acetyl-L-glutamate 5-semialdehyde <=> N-Acetylornithine. N-Acetylornithine + 2-Oxoglutarate <=> N-Acetyl-L-glutamate 5-semialdehyde + L-Glutamate (R02283, EC 2.6.1.11). Catalysed by acetylornithine/N-succinyldiaminopimelate aminotransferase: argD.
(5) N-Acetylornithine <=> L-Ornithine. N-Acetylornithine + H2O <=> Acetate + L-Ornithine (R00669, EC 3.5.1.16). Catalysed by acetylornithine deacetylase: argE (MoryE10_20360). Alternatively: N-Acetylornithine + L-Glutamate <=> L-Ornithine + N-Acetyl-L-glutamate (R02282, EC 2.3.1.35). Catalysed by glutamate N-acetyltransferase / amino-acid N-acetyltransferase: argJ.

## Reaction sequence 18
(1) Glycerone phosphate <=> D-Glyceraldehyde 3-phosphate. D-Glyceraldehyde 3-phosphate <=> Glycerone phosphate (R01015, EC 5.3.1.1). Catalysed by triosephosphate isomerase (TIM): tpiA-1 (MoryE10_08510).
(2) D-Glyceraldehyde 3-phosphate <=> 3-Phospho-D-glyceroyl phosphate. D-Glyceraldehyde 3-phosphate + Orthophosphate + NAD+ <=> 3-Phospho-D-glyceroyl phosphate + NADH + H+ (R01061, EC 1.2.1.12). Catalysed by glyceraldehyde 3-phosphate dehydrogenase (phosphorylating): gap (MoryE10_33900).
(3) 3-Phospho-D-glyceroyl phosphate <=> 3-Phospho-D-glycerate. ATP + 3-Phospho-D-glycerate <=> ADP + 3-Phospho-D-glyceroyl phosphate (R01512, EC 2.7.2.3). Catalysed by phosphoglycerate kinase: pgk (MoryE10_30360).
(4) 3-Phospho-D-glycerate <=> 2-Phospho-D-glycerate. 2-Phospho-D-glycerate <=> 3-Phospho-D-glycerate (R01518, EC 5.4.2.12). Catalysed by 2,3-bisphosphoglycerate-independent phosphoglycerate mutase: gpmI (MoryE10_22210).
(5) 2-Phospho-D-glycerate <=> Phosphoenolpyruvate. 2-Phospho-D-glycerate <=> Phosphoenolpyruvate + H2O (R00658, EC 4.2.1.11). Catalysed by enolase 1/2/3: eno (MoryE10_14320).
(6) Phosphoenolpyruvate <=> Pyruvate. ATP + Pyruvate <=> ADP + Phosphoenolpyruvate (R00200, EC 2.7.1.40). Catalysed by pyruvate kinase: pykA (MoryE10_33890).

## Reaction sequence 19
(1) L-Aspartate <=> 4-Phospho-L-aspartate. Reaction R00480 (lysC), as in step 1 of reaction sequence 5.
(2) 4-Phospho-L-aspartate <=> L-Aspartate 4-semialdehyde. Reaction R02291 (asd), as in step 2 of reaction sequence 5.
(3) L-Aspartate 4-semialdehyde <=> L-Homoserine. L-Homoserine + NAD+ <=> L-Aspartate 4-semialdehyde + NADH + H+ (R01773, EC 1.1.1.3). Catalysed by homoserine dehydrogenase: hom (MoryE10_15300). Alternatively: L-Homoserine + NADP+ <=> L-Aspartate 4-semialdehyde + NADPH + H+ (R01775, EC 1.1.1.3). Catalysed by homoserine dehydrogenase: hom.
(4) L-Homoserine <=> O-Phospho-L-homoserine. ATP + L-Homoserine <=> ADP + O-Phospho-L-homoserine (R01771, EC 2.7.1.39). Catalysed by homoserine kinase type II: thrB (MoryE10_05470).
(5) O-Phospho-L-homoserine <=> L-Threonine. O-Phospho-L-homoserine + H2O <=> L-Threonine + Orthophosphate (R01466, EC 4.2.3.1). Catalysed by threonine synthase: thrC (MoryE10_25430).

## Reaction sequence 20
(1) UDP <=> dUDP. Reaction R02018 (MoryE10_29310, nrdA, nrdB), as in step 7 of reaction sequence 10.
(2) dUDP <=> dUTP. Reaction R02331 (ndk), as in step 8 of reaction sequence 10.
(3) dUTP <=> dUMP. dUTP + H2O <=> dUMP + Diphosphate (R02100, EC 3.6.1.23). Catalysed by dUTP diphosphatase: dut (MoryE10_01810).
(4) dUMP <=> dTMP. dUMP + 5,10-Methylenetetrahydrofolate <=> Dihydrofolate + dTMP (R02101, EC 2.1.1.45). Catalysed by thymidylate synthase: thyA (MoryE10_00060).
(5) dTMP <=> dTDP. ATP + dTMP <=> ADP + dTDP (R02094, EC 2.7.4.9). Catalysed by dTMP kinase: tmk (MoryE10_05970).
(6) dTDP <=> dTTP. ATP + dTDP <=> ADP + dTTP (R02093, EC 2.7.4.6). Catalysed by nucleoside-diphosphate kinase: ndk.

## Reaction sequence 21 (genes listed for only part of it)
(1) Phosphoenolpyruvate + D-Erythrose 4-phosphate <=> 2-Dehydro-3-deoxy-D-arabino-heptonate 7-phosphate. Reaction R01826.
(2) 2-Dehydro-3-deoxy-D-arabino-heptonate 7-phosphate <=> 3-Dehydroquinate. 2-Dehydro-3-deoxy-D-arabino-heptonate 7-phosphate <=> 3-Dehydroquinate + Orthophosphate (R03083, EC 4.2.3.4). Catalysed by 3-dehydroquinate synthase: aroB_1 (MoryE10_23060), aroB_2 (MoryE10_32630).
(3) 3-Dehydroquinate <=> 3-Dehydroshikimate. 3-Dehydroquinate <=> 3-Dehydroshikimate + H2O (R03084, EC 4.2.1.10). Catalysed by 3-dehydroquinate dehydratase II: aroQ (MoryE10_31410).
(4) 3-Dehydroshikimate <=> Shikimate. Shikimate + NADP+ <=> 3-Dehydroshikimate + NADPH + H+ (R02413, EC 1.1.1.25). Catalysed by shikimate dehydrogenase: aroE (MoryE10_31510).
(5) Shikimate <=> Shikimate 3-phosphate. ATP + Shikimate <=> ADP + Shikimate 3-phosphate (R02412, EC 2.7.1.71). Catalysed by shikimate kinase: aroK (MoryE10_32640).
(6) Shikimate 3-phosphate <=> 5-O-(1-Carboxyvinyl)-3-phosphoshikimate. Reaction R03460.
(7) 5-O-(1-Carboxyvinyl)-3-phosphoshikimate <=> Chorismate. 5-O-(1-Carboxyvinyl)-3-phosphoshikimate <=> Chorismate + Orthophosphate (R01714, EC 4.2.3.5). Catalysed by chorismate synthase: aroC (MoryE10_10910).

## Reaction sequence 22
(1) IMP <=> Xanthosine 5'-phosphate. IMP + NAD+ + H2O <=> Xanthosine 5'-phosphate + NADH + H+ (R01130, EC 1.1.1.205). Catalysed by IMP dehydrogenase: guaB (MoryE10_07100).
(2) Xanthosine 5'-phosphate <=> GMP. ATP + Xanthosine 5'-phosphate + Ammonia <=> AMP + Diphosphate + GMP (R01230, EC 6.3.5.2). Catalysed by GMP synthase (glutamine-hydrolysing): guaA (MoryE10_07080). Alternatively: ATP + Xanthosine 5'-phosphate + L-Glutamine + H2O <=> AMP + Diphosphate + GMP + L-Glutamate (R01231, EC 6.3.5.2). Catalysed by GMP synthase (glutamine-hydrolysing): guaA.
(3) GMP <=> GDP. ATP + GMP <=> ADP + GDP (R00332, EC 2.7.4.8). Catalysed by guanylate kinase: gmk (MoryE10_33450).
(4) GDP <=> GTP. ATP + GDP <=> ADP + GTP (R00330, EC 2.7.4.6). Catalysed by nucleoside-diphosphate kinase: ndk.

## Reaction sequence 23
(1) UMP <=> UDP. ATP + UMP <=> ADP + UDP (R00158, EC 2.7.4.22). Catalysed by uridylate kinase: pyrH (MoryE10_13430).
(2) UDP <=> UTP. ATP + UDP <=> ADP + UTP (R00156, EC 2.7.4.6). Catalysed by nucleoside-diphosphate kinase: ndk.
(3) UTP <=> CTP. ATP + UTP + Ammonia <=> ADP + Orthophosphate + CTP (R00571, EC 6.3.4.2). Catalysed by CTP synthase: pyrG (MoryE10_14300). Alternatively: ATP + UTP + L-Glutamine + H2O <=> ADP + Orthophosphate + CTP + L-Glutamate (R00573, EC 6.3.4.2). Catalysed by CTP synthase: pyrG.
(4) CTP <=> CDP. ATP + CDP <=> ADP + CTP (R00570, EC 2.7.4.6). Catalysed by nucleoside-diphosphate kinase: ndk.

## Reaction sequence 24
(1) L-Aspartate <=> Iminoaspartate. L-Aspartate + Oxygen <=> Iminoaspartate + Hydrogen peroxide (R00481, EC 1.4.3.16). Catalysed by L-aspartate oxidase: nadB (MoryE10_06570).
(2) Iminoaspartate <=> Quinolinate. Quinolinate + 2 H2O + Orthophosphate <=> Iminoaspartate + Glycerone phosphate (R04292, EC 2.5.1.72). Catalysed by quinolinate synthase: nadA (MoryE10_20550).
(3) Quinolinate <=> Nicotinate D-ribonucleotide. Nicotinate D-ribonucleotide + Diphosphate + CO2 <=> Quinolinate + 5-Phospho-alpha-D-ribose 1-diphosphate (R03348, EC 2.4.2.19). Catalysed by nicotinate-nucleotide pyrophosphorylase (carboxylating): MoryE10_01310.
(4) Nicotinate D-ribonucleotide <=> Deamino-NAD+. ATP + Nicotinate D-ribonucleotide <=> Diphosphate + Deamino-NAD+ (R03005, EC 2.7.7.18). Catalysed by nicotinate-nucleotide adenylyltransferase: nadD (MoryE10_33380).
(5) Deamino-NAD+ <=> NAD+. ATP + Deamino-NAD+ + L-Glutamine + H2O <=> AMP + Diphosphate + NAD+ + L-Glutamate (R00257, EC 6.3.5.1). Catalysed by NAD+ synthase (glutamine-hydrolysing): nadE (MoryE10_11400).

## Reaction sequence 25
(1) L-Valine <=> 3-Methyl-2-oxobutanoic acid. Reaction R01214 (ilvE), as in step 5 of reaction sequence 3.
(2) 3-Methyl-2-oxobutanoic acid <=> 2-Dehydropantoate. 5,10-Methylenetetrahydrofolate + 3-Methyl-2-oxobutanoic acid + H2O <=> Tetrahydrofolate + 2-Dehydropantoate (R01226, EC 2.1.2.11). Catalysed by 3-methyl-2-oxobutanoate hydroxymethyltransferase: panB (MoryE10_10140).
(3) 2-Dehydropantoate <=> (R)-Pantoate. (R)-Pantoate + NADP+ <=> 2-Dehydropantoate + NADPH + H+ (R02472, EC 1.1.1.169). Catalysed by 2-dehydropantoate 2-reductase: apbA (MoryE10_25850).
(4) New starting compound: L-Aspartate <=> beta-Alanine. L-Aspartate <=> beta-Alanine + CO2 (R00489, EC 4.1.1.11). Catalysed by aspartate 1-decarboxylase: panD (MoryE10_10090).
(5) (R)-Pantoate + beta-Alanine <=> Pantothenate. ATP + (R)-Pantoate + beta-Alanine <=> AMP + Diphosphate + Pantothenate (R02473, EC 6.3.2.1). Catalysed by pantoate--beta-alanine ligase: panC (MoryE10_10130).

## Reaction sequence 26
(1) Pantothenate <=> D-4'-Phosphopantothenate. ATP + Pantothenate <=> ADP + D-4'-Phosphopantothenate (R03018, EC 2.7.1.33). Catalysed by type III pantothenate kinase: coaX (MoryE10_21620).
(2) D-4'-Phosphopantothenate <=> (R)-4'-Phosphopantothenoyl-L-cysteine. CTP + D-4'-Phosphopantothenate + L-Cysteine <=> CMP + Diphosphate + (R)-4'-Phosphopantothenoyl-L-cysteine (R04231, EC 6.3.2.5). Catalysed by phosphopantothenoylcysteine decarboxylase / phosphopantothenate---cysteine ligase: coaBC (MoryE10_01790).
(3) (R)-4'-Phosphopantothenoyl-L-cysteine <=> Pantetheine 4'-phosphate. (R)-4'-Phosphopantothenoyl-L-cysteine <=> Pantetheine 4'-phosphate + CO2 (R03269, EC 4.1.1.36). Catalysed by phosphopantothenoylcysteine decarboxylase / phosphopantothenate---cysteine ligase: coaBC.
(4) Pantetheine 4'-phosphate <=> Dephospho-CoA. ATP + Pantetheine 4'-phosphate <=> Diphosphate + Dephospho-CoA (R03035, EC 2.7.7.3). Catalysed by pantetheine-phosphate adenylyltransferase: coaD (MoryE10_02800).
(5) Dephospho-CoA <=> CoA. ATP + Dephospho-CoA <=> ADP + CoA (R00130, EC 2.7.1.24). Catalysed by dephospho-CoA kinase: coaE (MoryE10_27970).

## Reaction sequence 27
(1) Pimeloyl-[acyl-carrier protein] <=> 8-Amino-7-oxononanoate. Pimeloyl-[acyl-carrier protein] + L-Alanine <=> 8-Amino-7-oxononanoate + Acyl-carrier protein + CO2 (R10124, EC 2.3.1.47). Catalysed by 8-amino-7-oxononanoate synthase: bioF (MoryE10_30140).
(2) New starting compound: Pimeloyl-CoA <=> 8-Amino-7-oxononanoate. Pimeloyl-CoA + L-Alanine <=> 8-Amino-7-oxononanoate + CoA + CO2 (R03210, EC 2.3.1.47). Catalysed by 8-amino-7-oxononanoate synthase: bioF.
(3) 8-Amino-7-oxononanoate <=> 7,8-Diaminononanoate. S-Adenosyl-L-methionine + 8-Amino-7-oxononanoate <=> S-Adenosyl-4-methylthio-2-oxobutanoate + 7,8-Diaminononanoate (R03231, EC 2.6.1.62). Catalysed by adenosylmethionine---8-amino-7-oxononanoate aminotransferase: bioA (MoryE10_27660).
(4) 7,8-Diaminononanoate <=> Dethiobiotin. ATP + 7,8-Diaminononanoate + CO2 <=> ADP + Orthophosphate + Dethiobiotin (R03182, EC 6.3.3.3). Catalysed by dethiobiotin synthetase: bioD (MoryE10_31290).
(5) Dethiobiotin <=> Biotin. Dethiobiotin + Sulfur donor + 2 S-Adenosyl-L-methionine + 2 e- + 2 H+ <=> Biotin + 2 L-Methionine + 2 5'-Deoxyadenosine (R01078, EC 2.8.1.6). Catalysed by biotin synthase: bioB (MoryE10_30150).

## Reaction sequence 28
(1) IMP <=> N6-(1,2-Dicarboxyethyl)-AMP. GTP + IMP + L-Aspartate <=> GDP + Orthophosphate + N6-(1,2-Dicarboxyethyl)-AMP (R01135, EC 6.3.4.4). Catalysed by adenylosuccinate synthase: purA (MoryE10_22740).
(2) N6-(1,2-Dicarboxyethyl)-AMP <=> AMP. N6-(1,2-Dicarboxyethyl)-AMP <=> Fumarate + AMP (R01083, EC 4.3.2.2). Catalysed by adenylosuccinate lyase: purB.
(3) AMP <=> ADP. ATP + AMP <=> 2 ADP (R00127, EC 2.7.4.3). Catalysed by adenylate kinase: adk (MoryE10_19500).
(4) ADP <=> ATP. ATP + NDP <=> ADP + Nucleoside triphosphate (R00331, EC 2.7.4.6). Catalysed by nucleoside-diphosphate kinase: ndk.

## Reaction sequence 29 (genes listed for only part of it)
(1) Sedoheptulose 7-phosphate <=> D-glycero-beta-D-manno-Heptose 7-phosphate (R05645, EC 5.3.1.28). Catalysed by D-sedoheptulose 7-phosphate isomerase: gmhA (MoryE10_01280).
(2) D-glycero-beta-D-manno-Heptose 7-phosphate <=> D-glycero-beta-D-manno-Heptose 1,7-bisphosphate. ATP + D-glycero-beta-D-manno-Heptose 7-phosphate <=> ADP + D-glycero-beta-D-manno-Heptose 1,7-bisphosphate (R05646, EC 2.7.1.167). Catalysed by D-beta-D-heptose 7-phosphate kinase / D-beta-D-heptose 1-phosphate adenosyltransferase: hldE (MoryE10_25790).
(3) D-glycero-beta-D-manno-Heptose 1,7-bisphosphate <=> D-glycero-beta-D-manno-Heptose 1-phosphate. Reaction R05647.
(4) D-glycero-beta-D-manno-Heptose 1-phosphate <=> ADP-D-glycero-beta-D-manno-heptose. ATP + D-glycero-beta-D-manno-Heptose 1-phosphate <=> Diphosphate + ADP-D-glycero-beta-D-manno-heptose (R05644, EC 2.7.7.70). Catalysed by D-beta-D-heptose 7-phosphate kinase / D-beta-D-heptose 1-phosphate adenosyltransferase: hldE.
(5) ADP-D-glycero-beta-D-manno-heptose <=> ADP-L-glycero-beta-D-manno-heptose (R05176, EC 5.1.3.20). Catalysed by ADP-L-glycero-D-manno-heptose 6-epimerase: hldD (MoryE10_08490).

## Reaction sequence 30
(1) Tetrahydrofolate <=> 5,10-Methylenetetrahydrofolate. 5,10-Methylenetetrahydrofolate + Glycine + H2O <=> Tetrahydrofolate + L-Serine (R00945, EC 2.1.2.1). Catalysed by glycine hydroxymethyltransferase: glyA (MoryE10_12730).

This pathway is Metabolic pathways - Methylogaea oryzae.
KEGG pathway moz01100
